ubiquinol-9 biosynthesis (eukaryotic) in Neurospora crassa OR74A
Subsystem of iJDZ836_nc12v7 (ModelSEED/ModelSEEDDatabase), a genome-scale metabolic model of Neurospora crassa OR74A. It holds 8 reactions and 1 gene.

- all-trans-nonaprenyl diphosphate + 4-Hydroxybenzoate => nonaprenyl-4-hydroxybenzoate + diphosphate in the cytosol. 2.5.1.39-RXN, no gene assigned.
- nonaprenyl-4-hydroxybenzoate + oxygen + 2 H+ => 3-nonaprenyl-4,5-dihydroxybenzoate + H2O in the cytosol. RXN-9278, no gene assigned.
- 3-nonaprenyl-4,5-dihydroxybenzoate + S-adenosyl-L-methionine => 3-nonaprenyl-4-hydroxy-5-methoxybenzoate + S-adenosyl-L-homocysteine + H+ in the cytosol. RXN-9281 (EC 2.1.1.114), encoded by NCU05982.
- 3-nonaprenyl-4-hydroxy-5-methoxybenzoate + H+ => 2-nonaprenyl-6-methoxyphenol + CO2 in the cytosol. RXN-9284, no gene assigned.
- 2-nonaprenyl-6-methoxyphenol + oxygen + 4 H+ => 2-nonaprenyl-6-methoxy-1,4-benzoquinol + H2O in the cytosol. RXN-9241 (EC 1.14.3.-), no gene assigned.
- 2-nonaprenyl-6-methoxy-1,4-benzoquinol + S-adenosyl-L-methionine => 2-nonaprenyl-3-methyl-6-methoxy-1,4-benzoquinol + S-adenosyl-L-homocysteine + H+ in the cytosol. RXN-9242 (EC 2.1.1.-), no gene assigned.
- 2-nonaprenyl-3-methyl-6-methoxy-1,4-benzoquinol + oxygen + H+ => 3-demethylubiquinol-9 + H2O in the cytosol. RXN-9243, no gene assigned.
- 3-demethylubiquinol-9 + S-adenosyl-L-methionine => ubiquinol-9 + S-adenosyl-L-homocysteine + 2 H+ in the cytosol. 2.1.1.64-RXN, no gene assigned.